One subsystem of KBase model GCF_000015865.1, a genome-scale metabolic model of Acetivibrio thermocellus ATCC 27405: 6 reactions and 5 genes.
The model file names no subsystems; reactions are grouped by the subsystem or pathway that their identifiers have in BiGG, VMH, KEGG or MetaCyc, so a group may be only a fragment of its pathway.

reaction | equation | compartment | EC | gene rule | PMID
(S)-malate hydro-lyase (fumarate-forming) | L-Malate <=> H2O + Fumarate | cytosol | 4.2.1.2 | CTHE_RS16115 and CTHE_RS16120 | -
Isocitrate:NADP+ oxidoreductase (decarboxylating) | NADP + Isocitrate <=> NADPH + H+ + Oxalosuccinate | cytosol | 1.1.1.42 | CTHE_RS01475 | -
oxalosuccinate carboxy-lyase (2-oxoglutarate-forming) | H+ + Oxalosuccinate => CO2 + 2-Oxoglutarate | cytosol | 1.1.1.42, 4.1.1.- | CTHE_RS01475 | -
isocitrate hydro-lyase (cis-aconitate-forming) | Isocitrate <=> H2O + cis-Aconitate | cytosol | 4.2.1.3 | CTHE_RS16500 | -
citrate hydro-lyase (cis-aconitate-forming) | Citrate <=> H2O + cis-Aconitate | cytosol | 4.2.1.3, 4.2.1.4 | CTHE_RS16500 | -
acetyl-CoA:oxaloacetate C-acetyltransferase (thioester-hydrolysing) | H2O + Acetyl-CoA + Oxaloacetate => CoA + H+ + Citrate | cytosol | 2.3.3.1, 2.3.3.16, 2.3.3.3 | CTHE_RS15785 | -

Genes: CTHE_RS01475, CTHE_RS16115, CTHE_RS16120, CTHE_RS16500, CTHE_RS15785

Subsystem: Citrate cycle (TCA cycle)